1120941.3 (emmamglass/ProbioticsAndWomensHealth): Lysine biosynthesis
Organism: Actinomyces dentalis DSM 19115
10 reactions and 18 genes.
The model file names no subsystems; reactions are grouped by the subsystem or pathway that their identifiers have in BiGG, VMH, KEGG or MetaCyc, so a group may be only a fragment of its pathway.
Identifiers like clb:Clo1100_2190 are KEGG genes, often of other species, which seem to stand in for this genome's matching genes.

1. 2-Aminoadipic Aminotransferase, EC 2.6.1.39
   L-2-Aminoadipate + 2-Oxoglutarate <=> L-Glutamate + 2-Oxoadipate  (cytosol)
   Genes: clb:Clo1100_2190 or acq:AM609_14260 or abac:LuPra_01103 or kbs:EPA93_25850

2. N-Succinyl-L-2,6-Diaminoheptanedioate:2-Oxoglutarate Amino-Transferase, EC 2.6.1.17
   2-Oxoglutarate + N-Succinyl-L-2,6-diaminopimelate <=> N-Succinyl-L-2-amino-6-oxopimelate + L-Glutamate  (cytosol)
   Genes: acq:AM609_07895

3. Succinyl-Coa:2,3,4,5-Tetrahydropyridine-2,6-Dicarboxylate N-Succinyltransferase, EC 2.3.1.117
   H2O + Succinyl-CoA + tetrahydrodipicolinate <=> N-Succinyl-L-2-amino-6-oxopimelate + CoA  (cytosol)
   Genes: slau:SLA_1436 or acq:AM609_10655

4. N-Succinyl-LL-2,6-diaminoheptanedioate amidohydrolase, EC 3.5.1.18
   N-Succinyl-L-2,6-diaminopimelate + H2O <=> LL-2,6-Diaminopimelate + Succinate  (cytosol)
   Genes: acq:AM609_02930 or sagi:MSA_17660

5. DAPE, EC 5.1.1.7
   LL-2,6-Diaminopimelate <=> meso-2,6-Diaminopimelate  (cytosol)
   Genes: ard:AXF14_12625

6. Udp-N-Acetylmuramoyl-L-Alanyl-D-Glutamate:(L)-Meso-2,6-Diaminoheptanedioate Gamma-Ligase (Adp-Forming), EC 6.3.2.13
   meso-2,6-Diaminopimelate + ATP + UDP-N-acetylmuramoyl-L-alanyl-D-glutamate => UDP-N-acetylmuramoyl-L-alanyl-D-gamma-glutamyl-meso-2-6-diaminopimelate + ADP + Phosphate + H+  (cytosol)
   Genes: smur:BWP33_05770 or acq:AM609_03835

7. UDP-N-acetylmuramoyl-L-alanyl-D-glutamyl-meso-2,6-diaminopimeloyl-D-alanyl-D-alanine synthetase, EC 6.3.2.10, 6.3.2.15
   Ala-Ala + UDP-N-acetylmuramoyl-L-alanyl-D-gamma-glutamyl-meso-2-6-diaminopimelate + ATP <=> UDP-N-acetylmuramoyl-L-alanyl-D-glutamyl-6-carboxy-L-lysyl-D-alanyl- D-alanine + ADP + Phosphate + H+  (cytosol)
   Genes: acq:AM609_03840 or hmo:HM1_1592 or upv:EJN92_15375

8. DAP-decarboxylase, EC 4.1.1.20
   H+ + meso-2,6-Diaminopimelate => L-Lysine + CO2  (cytosol)
   Genes: acq:AM609_09520 or caer:CSV91_01285

9. (S)-2,3,4,5-tetrahydropyridine-2,6-dicarboxylate:NAD(P)+ oxidoreductase, EC 1.3.1.26
   tetrahydrodipicolinate + NAD <=> Dihydrodipicolinate + NADH + H+  (cytosol)
   Genes: acq:AM609_03750

10. (S)-2,3,4,5-tetrahydropyridine-2,6-dicarboxylate:NAD(P)+ oxidoreductase, EC 1.3.1.26
   NADP + tetrahydrodipicolinate <=> NADPH + H+ + Dihydrodipicolinate  (cytosol)
   Genes: acq:AM609_03750

Genes: clb:Clo1100_2190, acq:AM609_14260, abac:LuPra_01103, kbs:EPA93_25850, acq:AM609_03840, hmo:HM1_1592, upv:EJN92_15375, smur:BWP33_05770, acq:AM609_03835, acq:AM609_02930, sagi:MSA_17660, acq:AM609_07895, acq:AM609_03750, slau:SLA_1436, acq:AM609_10655, acq:AM609_09520, caer:CSV91_01285, ard:AXF14_12625